Ubiquinone and other terpenoid-quinone biosynthesis in Ralstonia sp. 5_7_47FAA
Subsystem of AGORA 1.03 Ralstonia sp. 5_7_47FAA, a genome-scale metabolic model of Ralstonia sp. 5_7_47FAA. It holds 8 reactions and 10 genes.

1. oxidoreductase (2OMMBOX)
   2-Octaprenyl-3-methyl-6-methoxy-1,4-benzoquinone + NADPH + O2 => H2O + NADP+ + 2-Octaprenyl-3-methyl-5-hydroxy-6-methoxy-1,4-benzoquinone  (cytosol)
   Genes: 658664.3.peg.4465 or 658664.3.peg.4501

2. 2-octaprenyl-6-methoxyphenol hydroxylase (2OMPHH)
   2-Octaprenyl-6-methoxyphenol + O2 => 2-Octaprenyl-6-methoxy-1,4-benzoquinone + H2O  (cytosol)
   Genes: 658664.3.peg.1381

3. S-adenosylmethione:2-demthylmenaquinone methyltransferase (menaquinone 8) (AMMQT8r)
   2-Demethylmenaquinone 8 + S-Adenosyl-L-methionine <=> S-Adenosyl-L-homocysteine + H+ + Menaquinone 8  (cytosol)
   Genes: 658664.3.peg.1435

4. 2-heptaprenyl-1,4-naphthoquinone methyltransferase (EC 2.1.1.163) (PHYQS)
   S-Adenosyl-L-methionine + Demethylphylloquinone <=> S-Adenosyl-L-homocysteine + H+ + phylloquinone  (cytosol)
   Genes: 658664.3.peg.1435 or 658664.3.peg.1435

5. Chorismate pyruvate lyase (CHRPL), EC 4.1.3.40
   chorismate => 4-hydroxybenzoate + pyruvate  (cytosol)
   Genes: 658664.3.peg.4577

6. Hydroxybenzoate octaprenyltransferase (HBZOPT), EC 2.5.1.39
   4-hydroxybenzoate + all-trans-Octaprenyl diphosphate => 3-Octaprenyl-4-hydroxybenzoate + Diphosphate  (cytosol)
   Genes: 658664.3.peg.2752

7. Octaprenyl-hydroxybenzoate decarboxylase (OPHBDC), EC 4.1.1.98
   3-Octaprenyl-4-hydroxybenzoate + H+ => 2-Octaprenylphenol + CO2  (cytosol)
   Genes: 658664.3.peg.2251 or 658664.3.peg.4432

8. R04987 (NOPHMO)
   2-Octaprenylphenol + H+ + NADPH + O2 => 2-Octaprenyl-6-hydroxyphenol + H2O + NADP+  (cytosol)
   Genes: 658664.3.peg.1432 or 658664.3.peg.4898